A KEGG organism pathway
Organism: Plasmodium knowlesi (Eukaryotes > Protists > Alveolates > Apicomplexans)
Genes are placed on KEGG's reference pathway by orthology. The organism may not use every step.

Reaction sequence 1
1) Acetyl-[acyl-carrier protein] + Malonyl-[acyl-carrier protein] => Acetoacetyl-[acp]. Acetyl-[acyl-carrier protein] + Malonyl-[acyl-carrier protein] <=> Acetoacetyl-[acp] + CO2 + Acyl-carrier protein (R04355, EC 2.3.1.179). Catalysed by 3-oxoacyl-[acyl-carrier-protein] synthase II: PKNH_1123500 (7321528).
2) Acetoacetyl-[acp] => (3R)-3-Hydroxybutanoyl-[acyl-carrier protein]. (3R)-3-Hydroxybutanoyl-[acyl-carrier protein] + NADP+ <=> Acetoacetyl-[acp] + NADPH + H+ (R04533, EC 1.1.1.100). Catalysed by 3-oxoacyl-[acyl-carrier protein] reductase: PKNH_0720900 (7319953).
3) (3R)-3-Hydroxybutanoyl-[acyl-carrier protein] => But-2-enoyl-[acyl-carrier protein]. (3R)-3-Hydroxybutanoyl-[acyl-carrier protein] <=> But-2-enoyl-[acyl-carrier protein] + H2O (R04428, EC 4.2.1.59). Catalysed by 3-hydroxyacyl-[acyl-carrier-protein] dehydratase: PKNH_1205800 (7322567).
4) But-2-enoyl-[acyl-carrier protein] => Butyryl-[acp]. Butyryl-[acp] + NAD+ <=> But-2-enoyl-[acyl-carrier protein] + NADH + H+ (R04429, EC 1.3.1.9). Catalysed by enoyl-[acyl-carrier protein] reductase I: PKNH_1134900 (7321437). Alternatively: Butyryl-[acp] + NADP+ <=> But-2-enoyl-[acyl-carrier protein] + NADPH + H+ (R04430, EC 1.3.1.10). Catalysed by enoyl-[acyl-carrier protein] reductase I: PKNH_1134900.
5) Butyryl-[acp] + Malonyl-[acyl-carrier protein] => 3-Oxohexanoyl-[acp]. Butyryl-[acp] + Malonyl-[acyl-carrier protein] <=> 3-Oxohexanoyl-[acp] + CO2 + Acyl-carrier protein (R04952, EC 2.3.1.179). Catalysed by 3-oxoacyl-[acyl-carrier-protein] synthase II: PKNH_1123500.
6) 3-Oxohexanoyl-[acp] => (3R)-3-Hydroxyhexanoyl-[acyl-carrier protein]. (3R)-3-Hydroxyhexanoyl-[acyl-carrier protein] + NADP+ <=> 3-Oxohexanoyl-[acp] + NADPH + H+ (R04953, EC 1.1.1.100). Catalysed by 3-oxoacyl-[acyl-carrier protein] reductase: PKNH_0720900.
7) (3R)-3-Hydroxyhexanoyl-[acyl-carrier protein] => trans-Hex-2-enoyl-[acp]. (3R)-3-Hydroxyhexanoyl-[acyl-carrier protein] <=> trans-Hex-2-enoyl-[acp] + H2O (R04954, EC 4.2.1.59). Catalysed by 3-hydroxyacyl-[acyl-carrier-protein] dehydratase: PKNH_1205800.
8) trans-Hex-2-enoyl-[acp] => Hexanoyl-[acp]. Hexanoyl-[acp] + NAD+ <=> trans-Hex-2-enoyl-[acp] + NADH + H+ (R04955, EC 1.3.1.9). Catalysed by enoyl-[acyl-carrier protein] reductase I: PKNH_1134900. Alternatively: Hexanoyl-[acp] + NADP+ <=> trans-Hex-2-enoyl-[acp] + NADPH + H+ (R04956, EC 1.3.1.10). Catalysed by enoyl-[acyl-carrier protein] reductase I: PKNH_1134900.
9) Hexanoyl-[acp] + Malonyl-[acyl-carrier protein] => 3-Oxooctanoyl-[acp]. Hexanoyl-[acp] + Malonyl-[acyl-carrier protein] <=> 3-Oxooctanoyl-[acp] + CO2 + Acyl-carrier protein (R04957, EC 2.3.1.179). Catalysed by 3-oxoacyl-[acyl-carrier-protein] synthase II: PKNH_1123500.
10) 3-Oxooctanoyl-[acp] => (3R)-3-Hydroxyoctanoyl-[acyl-carrier protein]. (3R)-3-Hydroxyoctanoyl-[acyl-carrier protein] + NADP+ <=> 3-Oxooctanoyl-[acp] + NADPH + H+ (R04536, EC 1.1.1.100). Catalysed by 3-oxoacyl-[acyl-carrier protein] reductase: PKNH_0720900.
11) (3R)-3-Hydroxyoctanoyl-[acyl-carrier protein] => trans-Oct-2-enoyl-[acp]. (3R)-3-Hydroxyoctanoyl-[acyl-carrier protein] <=> trans-Oct-2-enoyl-[acp] + H2O (R04537, EC 4.2.1.59). Catalysed by 3-hydroxyacyl-[acyl-carrier-protein] dehydratase: PKNH_1205800.
12) trans-Oct-2-enoyl-[acp] => Octanoyl-[acp]. Octanoyl-[acp] + NAD+ <=> trans-Oct-2-enoyl-[acp] + NADH + H+ (R04958, EC 1.3.1.9). Catalysed by enoyl-[acyl-carrier protein] reductase I: PKNH_1134900. Alternatively: Octanoyl-[acp] + NADP+ <=> trans-Oct-2-enoyl-[acp] + NADPH + H+ (R04959, EC 1.3.1.10). Catalysed by enoyl-[acyl-carrier protein] reductase I: PKNH_1134900.
13) Octanoyl-[acp] + Malonyl-[acyl-carrier protein] => 3-Oxodecanoyl-[acp]. Octanoyl-[acp] + Malonyl-[acyl-carrier protein] <=> 3-Oxodecanoyl-[acp] + CO2 + Acyl-carrier protein (R04960, EC 2.3.1.179). Catalysed by 3-oxoacyl-[acyl-carrier-protein] synthase II: PKNH_1123500.
14) 3-Oxodecanoyl-[acp] => (3R)-3-Hydroxydecanoyl-[acyl-carrier protein]. (3R)-3-Hydroxydecanoyl-[acyl-carrier protein] + NADP+ <=> 3-Oxodecanoyl-[acp] + NADPH (R04534, EC 1.1.1.100). Catalysed by 3-oxoacyl-[acyl-carrier protein] reductase: PKNH_0720900.
15) (3R)-3-Hydroxydecanoyl-[acyl-carrier protein] => trans-Dec-2-enoyl-[acp]. (3R)-3-Hydroxydecanoyl-[acyl-carrier protein] <=> trans-Dec-2-enoyl-[acp] + H2O (R04535, EC 4.2.1.59). Catalysed by 3-hydroxyacyl-[acyl-carrier-protein] dehydratase: PKNH_1205800.
16) trans-Dec-2-enoyl-[acp] => Decanoyl-[acp]. Decanoyl-[acp] + NAD+ <=> trans-Dec-2-enoyl-[acp] + NADH + H+ (R04961, EC 1.3.1.9). Catalysed by enoyl-[acyl-carrier protein] reductase I: PKNH_1134900. Alternatively: Decanoyl-[acp] + NADP+ <=> trans-Dec-2-enoyl-[acp] + NADPH + H+ (R04962, EC 1.3.1.10). Catalysed by enoyl-[acyl-carrier protein] reductase I: PKNH_1134900.
17) Decanoyl-[acp] + Malonyl-[acyl-carrier protein] => 3-Oxododecanoyl-[acp]. Decanoyl-[acp] + Malonyl-[acyl-carrier protein] <=> 3-Oxododecanoyl-[acp] + CO2 + Acyl-carrier protein (R04963, EC 2.3.1.179). Catalysed by 3-oxoacyl-[acyl-carrier-protein] synthase II: PKNH_1123500.
18) 3-Oxododecanoyl-[acp] => (3R)-3-Hydroxydodecanoyl-[acyl-carrier protein]. (3R)-3-Hydroxydodecanoyl-[acyl-carrier protein] + NADP+ <=> 3-Oxododecanoyl-[acp] + NADPH + H+ (R04964, EC 1.1.1.100). Catalysed by 3-oxoacyl-[acyl-carrier protein] reductase: PKNH_0720900.
19) (3R)-3-Hydroxydodecanoyl-[acyl-carrier protein] => trans-Dodec-2-enoyl-[acp]. (3R)-3-Hydroxydodecanoyl-[acyl-carrier protein] <=> trans-Dodec-2-enoyl-[acp] + H2O (R04965, EC 4.2.1.59). Catalysed by 3-hydroxyacyl-[acyl-carrier-protein] dehydratase: PKNH_1205800.
20) trans-Dodec-2-enoyl-[acp] => Dodecanoyl-[acyl-carrier protein]. Dodecanoyl-[acyl-carrier protein] + NAD+ <=> trans-Dodec-2-enoyl-[acp] + NADH + H+ (R04724, EC 1.3.1.9). Catalysed by enoyl-[acyl-carrier protein] reductase I: PKNH_1134900. Alternatively: Dodecanoyl-[acyl-carrier protein] + NADP+ <=> trans-Dodec-2-enoyl-[acp] + NADPH + H+ (R04725, EC 1.3.1.10). Catalysed by enoyl-[acyl-carrier protein] reductase I: PKNH_1134900.
21) Dodecanoyl-[acyl-carrier protein] + Malonyl-[acyl-carrier protein] => 3-Oxotetradecanoyl-[acp]. Dodecanoyl-[acyl-carrier protein] + Malonyl-[acyl-carrier protein] <=> 3-Oxotetradecanoyl-[acp] + CO2 + Acyl-carrier protein (R04726, EC 2.3.1.179). Catalysed by 3-oxoacyl-[acyl-carrier-protein] synthase II: PKNH_1123500.
22) 3-Oxotetradecanoyl-[acp] => (3R)-3-Hydroxytetradecanoyl-[acyl-carrier protein]. (3R)-3-Hydroxytetradecanoyl-[acyl-carrier protein] + NADP+ <=> 3-Oxotetradecanoyl-[acp] + NADPH + H+ (R04566, EC 1.1.1.100). Catalysed by 3-oxoacyl-[acyl-carrier protein] reductase: PKNH_0720900.
23) (3R)-3-Hydroxytetradecanoyl-[acyl-carrier protein] => trans-Tetradec-2-enoyl-[acp]. (3R)-3-Hydroxytetradecanoyl-[acyl-carrier protein] <=> trans-Tetradec-2-enoyl-[acp] + H2O (R04568, EC 4.2.1.59). Catalysed by 3-hydroxyacyl-[acyl-carrier-protein] dehydratase: PKNH_1205800.
24) trans-Tetradec-2-enoyl-[acp] => Tetradecanoyl-[acp]. Tetradecanoyl-[acp] + NAD+ <=> trans-Tetradec-2-enoyl-[acp] + NADH + H+ (R04966, EC 1.3.1.9). Catalysed by enoyl-[acyl-carrier protein] reductase I: PKNH_1134900. Alternatively: Tetradecanoyl-[acp] + NADP+ <=> trans-Tetradec-2-enoyl-[acp] + NADPH + H+ (R04967, EC 1.3.1.10). Catalysed by enoyl-[acyl-carrier protein] reductase I: PKNH_1134900.
25) Tetradecanoyl-[acp] + Malonyl-[acyl-carrier protein] => 3-Oxohexadecanoyl-[acp]. Tetradecanoyl-[acp] + Malonyl-[acyl-carrier protein] <=> 3-Oxohexadecanoyl-[acp] + CO2 + Acyl-carrier protein (R04968, EC 2.3.1.179). Catalysed by 3-oxoacyl-[acyl-carrier-protein] synthase II: PKNH_1123500.
26) 3-Oxohexadecanoyl-[acp] => (3R)-3-Hydroxypalmitoyl-[acyl-carrier protein]. (3R)-3-Hydroxypalmitoyl-[acyl-carrier protein] + NADP+ <=> 3-Oxohexadecanoyl-[acp] + NADPH + H+ (R04543, EC 1.1.1.100). Catalysed by 3-oxoacyl-[acyl-carrier protein] reductase: PKNH_0720900.
27) (3R)-3-Hydroxypalmitoyl-[acyl-carrier protein] => trans-Hexadec-2-enoyl-[acp]. (3R)-3-Hydroxypalmitoyl-[acyl-carrier protein] <=> trans-Hexadec-2-enoyl-[acp] + H2O (R04544, EC 4.2.1.59). Catalysed by 3-hydroxyacyl-[acyl-carrier-protein] dehydratase: PKNH_1205800.
28) trans-Hexadec-2-enoyl-[acp] => Hexadecanoyl-[acp]. Hexadecanoyl-[acp] + NAD+ <=> trans-Hexadec-2-enoyl-[acp] + NADH + H+ (R04969, EC 1.3.1.9). Catalysed by enoyl-[acyl-carrier protein] reductase I: PKNH_1134900. Alternatively: Hexadecanoyl-[acp] + NADP+ <=> trans-Hexadec-2-enoyl-[acp] + NADPH + H+ (R04970, EC 1.3.1.10). Catalysed by enoyl-[acyl-carrier protein] reductase I: PKNH_1134900.

Reaction sequence 2 (genes listed for only part of it)
1) Acetyl-CoA => Malonyl-CoA. ATP + Acetyl-CoA + HCO3- <=> ADP + Orthophosphate + Malonyl-CoA (R00742, EC 6.4.1.2). Catalysed by acetyl-CoA carboxylase / biotin carboxylase 1: PKNH_1211400 (7322292).
2) Malonyl-CoA => Malonyl-[acyl-carrier protein]. Malonyl-CoA + Acyl-carrier protein <=> CoA + Malonyl-[acyl-carrier protein] (R01626, EC 2.3.1.39). Catalysed by [acyl-carrier-protein] S-malonyltransferase: PKNH_1412700 (7323526).
3) From the substrate of step 1: Acetyl-CoA => Acetyl-[acyl-carrier protein]. Reaction R01624. No gene is listed for this step.
4) Acetyl-[acyl-carrier protein] + Malonyl-[acyl-carrier protein] => Acetoacetyl-[acp]. Reaction R04355 (PKNH_1123500), as in step 1 of reaction sequence 1.
- Alternative to steps 3-4: Acetyl-CoA + Malonyl-[acyl-carrier protein] => Acetoacetyl-[acp]. Acetyl-CoA + Malonyl-[acyl-carrier protein] <=> Acetoacetyl-[acp] + CoA + CO2 (R10707, EC 2.3.1.180). Catalysed by 3-oxoacyl-[acyl-carrier-protein] synthase III: PKNH_0409900 (7319229).

Further reactions
- 3-Oxohexanoyl-CoA <=> Butanoyl-CoA + Acetyl-CoA. Acetyl-CoA + Butanoyl-CoA <=> CoA + 3-Oxohexanoyl-CoA (R01177, EC 2.3.1.9). Catalysed by acetyl-CoA C-acetyltransferase: PKNH_1231200 (7322406).
- Acetoacetyl-CoA <=> Acetyl-CoA. 2 Acetyl-CoA <=> CoA + Acetoacetyl-CoA (R00238, EC 2.3.1.9). Catalysed by acetyl-CoA C-acetyltransferase: PKNH_1231200.
- Hexadecanoic acid => Palmitoyl-CoA. ATP + Hexadecanoic acid + CoA <=> AMP + Palmitoyl-CoA + Diphosphate (R01280, EC 6.2.1.3). Catalysed by long-chain-fatty-acid---CoA ligase: PKNH_0405800 (7319170), PKNH_1007700 (7321166), PKNH_1458600 (7323217).
- Hexadecanoyl-[acp] => 3-Oxostearoyl-[acp]. Hexadecanoyl-[acp] + Malonyl-[acyl-carrier protein] <=> 3-Oxostearoyl-[acp] + Acyl-carrier protein + CO2 (R07762, EC 2.3.1.179, 2.3.1.199). Catalysed by 3-oxoacyl-[acyl-carrier-protein] synthase II: PKNH_1123500; elongation of very long chain fatty acids protein 6: PKNH_0204500 (7318588).
- 3-Oxostearoyl-[acp] => (3R)-3-Hydroxyoctadecanoyl-[acyl-carrier protein]. 3-Oxostearoyl-[acp] + NADPH + H+ <=> (3R)-3-Hydroxyoctadecanoyl-[acyl-carrier protein] + NADP+ (R07763, EC 1.1.1.100). Catalysed by 3-oxoacyl-[acyl-carrier protein] reductase: PKNH_0720900.
- (3R)-3-Hydroxyoctadecanoyl-[acyl-carrier protein] => (2E)-Octadecenoyl-[acp]. (3R)-3-Hydroxyoctadecanoyl-[acyl-carrier protein] <=> (2E)-Octadecenoyl-[acp] + H2O (R07764, EC 2.3.1.-, 4.2.1.-). Catalysed by 3-hydroxyacyl-[acyl-carrier-protein] dehydratase: PKNH_1205800.
- (2E)-Octadecenoyl-[acp] => Octadecanoyl-[acyl-carrier protein]. (2E)-Octadecenoyl-[acp] + NADH + H+ <=> Octadecanoyl-[acyl-carrier protein] + NAD+ (R07765, EC 1.3.1.9). Catalysed by enoyl-[acyl-carrier protein] reductase I: PKNH_1134900.
- Palmitoyl-CoA => 3-Oxostearoyl-CoA. Malonyl-CoA + Palmitoyl-CoA <=> 3-Oxostearoyl-CoA + CoA + CO2 (R07758, EC 2.3.1.199). Catalysed by elongation of very long chain fatty acids protein 6: PKNH_0204500.
- 3-Oxostearoyl-CoA => 3-Hydroxyoctadecanoyl-CoA. 3-Oxostearoyl-CoA + NADPH + H+ <=> 3-Hydroxyoctadecanoyl-CoA + NADP+ (R07759, EC 1.1.1.330). Catalysed by 17beta-estradiol 17-dehydrogenase / very-long-chain 3-oxoacyl-CoA reductase: PKNH_0513800 (7319369).
- 3-Hydroxyoctadecanoyl-CoA => (2E)-Octadecenoyl-CoA. 3-Hydroxyoctadecanoyl-CoA <=> (2E)-Octadecenoyl-CoA + H2O (R07760, EC 4.2.1.134). Catalysed by very-long-chain (3R)-3-hydroxyacyl-CoA dehydratase: PKNH_1268900 (7321880).
- (2E)-Octadecenoyl-CoA => Stearoyl-CoA. (2E)-Octadecenoyl-CoA + NADPH + H+ <=> Stearoyl-CoA + NADP+ (R07761, EC 1.3.1.93). Catalysed by very-long-chain enoyl-CoA reductase: PKNH_0934100 (7320830).
- Links Stearoyl-CoA and Oleoyl-CoA. Stearoyl-CoA + 2 Ferrocytochrome b5 + Oxygen + 2 H+ <=> Oleoyl-CoA + 2 Ferricytochrome b5 + 2 H2O (R02222, EC 1.14.19.1). Catalysed by stearoyl-CoA desaturase (Delta-9 desaturase): PKNH_1022400 (7321315).

Other genes on the map
- PKNH_1144300 (7321656): long chain polyunsaturated fatty acid elongation enzyme, putative [K10249; EC 2.3.1.199]

Name of this pathway: Fatty acid metabolism - Plasmodium knowlesi
KEGG pathway pkn01212
Class: Pathway map

Modules complete in this genome
- beta-Oxidation, acyl-CoA synthesis (M00086)
- Fatty acid elongation in endoplasmic reticulum (M00415)
- Fatty acid biosynthesis, initiation (M00082)
- Fatty acid biosynthesis, elongation (M00083)
